Arginine and proline metabolism in [Eubacterium] cylindroides T2-87
Subsystem of Path2Models BMID000000142305, a genome-scale metabolic model of [Eubacterium] cylindroides T2-87. It holds 6 reactions and 7 genes.
The model assigns no subsystems; reactions are grouped by the KEGG pathway of their KEGG reaction, so a group may be only a fragment of its pathway. Arrows are two-way because the pipeline did not curate directions.

reaction | equation | compartment | EC | gene rule | PMID
MNXR32767_i: L-Glutamate:ammonia ligase (ADP-forming) | H(+) + L-glutamine zwitterion + ADP + phosphate ⇌ NH4(+) + ATP + L-glutamate | intracellular | 6.3.1.2 | EC1_02230 or EC1_12670 | -
MNXR33333_i: L-Glutamate:NADP+ oxidoreductase (deaminating) | H2O + NADP(+) + L-glutamate ⇌ H(+) + NH4(+) + 2-oxoglutarate + NADPH | intracellular | 1.4.1.13, 1.4.1.2, 1.4.1.3, 1.4.1.4 | EC1_02850 or EC1_02130 or EC1_12750 | -
MNXR32818_i: L-glutamate:NAD+ oxidoreductase (deaminating) | H2O + NAD(+) + L-glutamate ⇌ H(+) + NADH(2-) + NH4(+) + 2-oxoglutarate | intracellular | 1.4.1.2, 1.4.1.3, 1.4.1.4 | EC1_02850 or EC1_02130 or EC1_12750 | -
MNXR32746_i: L-Glutamine amidohydrolase | H2O + L-glutamine zwitterion ⇌ NH4(+) + L-glutamate | intracellular | 1.4.1.13, 1.4.7.1, 3.5.1.2, 3.5.1.38, 4.3.3.6, 6.3.5.4, 6.3.5.5 | EC1_02230 or EC1_12670 | -
MNXR32778_i: ATP:L-glutamate 5-phosphotransferase | ATP + L-glutamate ⇌ L-gamma-glutamyl phosphate(2-) + ADP | intracellular | 2.7.2.11 | EC1_01990 | -
MNXR2454_i: L-glutamate-5-semialdehyde:NADP+ 5-oxidoreductase (phosphorylating) | H(+) + L-gamma-glutamyl phosphate(2-) + NADPH ⇌ L-glutamic 5-semialdehyde zwitterion + NADP(+) + phosphate | intracellular | 1.2.1.41 | EC1_02000 | -

Genes: EC1_02850, EC1_02130, EC1_12750, EC1_02230, EC1_12670, EC1_01990, EC1_02000